One subsystem of iJN746 (SBRG/bigg_models), a genome-scale metabolic model of Pseudomonas putida KT2440: 4 reactions and 6 genes.

- Glycolate + O2 => Hydrogen peroxide + Glyoxylate in the cytosol. Glycolate oxidase (EC 1.1.3.15), encoded by (PP_3745) and (PP_3746) and (PP_3747).
- H+ + 2 Glyoxylate => CO2 + 2-Hydroxy-3-oxopropanoate in the cytosol. Glyoxalate carboligase (EC 4.1.1.47), encoded by PP_4297.
- Hydroxypyruvate <=> 2-Hydroxy-3-oxopropanoate in the cytosol. Hydroxypyruvate isomerase (EC 5.3.1.22), encoded by PP_4298.
- NADH + H+ + 2-Hydroxy-3-oxopropanoate <=> NAD+ + (R)-Glycerate in the cytosol. Tartronate semialdehyde reductase (EC 1.1.1, 1.1.1.60), encoded by PP_4299.

Subsystem: Glycolate metabolism